jasmonic acid biosynthesis in Hyphomicrobium nitrativorans
Subsystem of Hyphomicrobium-nitrativorans (paromita98/RECONSTRUCTION-OF-GENOME-SCALE-METABOLIC-MODEL), a genome-scale metabolic model of Hyphomicrobium nitrativorans. It holds 21 reactions and 3 genes.

reaction | equation | compartment | EC | gene rule | PMID
rxn00598_c0: Succinyl-CoA:acetyl-CoA C-acyltransferase | CoA + 3-Oxoadipyl-CoA -> Acetyl-CoA + Succinyl-CoA | cytosol | 2.3.1.9, 2.3.1.16 | NC_022997_1_2401796_2400543 | -
rxn00676_c0: acetyl-CoA:propanoyl-CoA 2-C-acetyltransferase | Acetyl-CoA + Propionyl-CoA <-> CoA + 2-Methylacetoacetyl-CoA | cytosol | 2.3.1.9, 2.3.1.16 | NC_022997_1_2401796_2400543 | -
rxn00874_c0: butanoyl-CoA:acetyl-CoA C-butanoyltransferase | Acetyl-CoA + Butyryl-CoA <-> CoA + 3-Oxohexanoyl-CoA | cytosol | 2.3.1.9, 2.3.1.16 | NC_022997_1_2401796_2400543 | -
rxn02680_c0: Octanoyl-CoA:acetyl-CoA C-acyltransferase | Acetyl-CoA + Octanoyl-CoA <-> CoA + 3-Oxodecanoyl-CoA | cytosol | 2.3.1.9, 2.3.1.16 | NC_022997_1_2401796_2400543 | -
rxn02804_c0: myristoyl-CoA:acetylCoA C-myristoyltransferase | Acetyl-CoA + Myristoyl-CoA <-> CoA + 3-Oxopalmitoyl-CoA | cytosol | 2.3.1.9, 2.3.1.16 | NC_022997_1_2401796_2400543 | -
rxn03243_c0: Decanoyl-CoA:acetyl-CoA C-acyltransferase | Acetyl-CoA + Decanoyl-CoA <-> CoA + 3-Oxododecanoyl-CoA | cytosol | 2.3.1.9, 2.3.1.16 | NC_022997_1_2401796_2400543 | -
rxn03248_c0: Hexanoyl-CoA:acetyl-CoA C-acyltransferase | Acetyl-CoA + Hexanoyl-CoA <-> CoA + 3-Oxooctanoyl-CoA | cytosol | 2.3.1.9, 2.3.1.16 | NC_022997_1_2401796_2400543 | -
rxn03796_c0: rxn03796 | CoA + Benzoyl acetyl-CoA <-> H+ + Acetyl-CoA + Benzoyl-CoA | cytosol | 2.3.1.9, 2.3.1.16 | NC_022997_1_2401796_2400543 | -
rxn05831_c0: Acyl-CoA:acetyl-CoA C-acyltransferase | Acetyl-CoA + Acyl-CoA <-> CoA + 3-Oxoacyl-CoA | cytosol | 2.3.1.9, 2.3.1.16 | NC_022997_1_2401796_2400543 | -
rxn06510_c0: Lauroyl-CoA:acetyl-CoA C-acyltransferase | Acetyl-CoA + Lauroyl-CoA <-> CoA + 3-Oxotetradecanoyl-CoA | cytosol | 2.3.1.9, 2.3.1.16 | NC_022997_1_2401796_2400543 | -
rxn07681_c0: rxn07681 | Acetyl-CoA + OPC6-CoA <-> CoA + 3-Oxo-OPC8-CoA | cytosol | 2.3.1.9, 2.3.1.16 | NC_022997_1_2401796_2400543 | -
rxn07685_c0: rxn07685 | Acetyl-CoA + OPC4-CoA <-> CoA + 3-Oxo-OPC6-CoA | cytosol | 2.3.1.9, 2.3.1.16 | NC_022997_1_2401796_2400543 | -
rxn07689_c0: rxn07689 | Acetyl-CoA + (+)-7-Isojasmonic acid CoA <-> CoA + 3-Oxo-OPC4-CoA | cytosol | 2.3.1.9, 2.3.1.16 | NC_022997_1_2401796_2400543 | -
rxn07727_c0: rxn07727 | Acetyl-CoA + (4Z,7Z,10Z,13Z,16Z,19Z)-Docosahexaenoyl-CoA <-> CoA + (6Z,9Z,12Z,15Z,18Z,21Z)-3-Oxotetracosahexa-6,9,12,15,18,21-enoyl-CoA | cytosol | 2.3.1.9, 2.3.1.16 | NC_022997_1_2401796_2400543 | -
rxn07743_c0: rxn07743 | Acetyl-CoA + (4Z,7Z,10Z,13Z,16Z)-Docosapentaenoyl-CoA <-> CoA + (6Z,9Z,12Z,15Z,18Z)-3-Oxotetracosapenta-6,9,12,15,18-enoyl-CoA | cytosol | 2.3.1.9, 2.3.1.16 | NC_022997_1_2401796_2400543 | -
rxn07880_c0: 7-methyl-3-oxo-6-octenoyl-CoA:acetyl-CoA C-acyltransferase | CoA + 7-Methyl-3-oxo-6-octenoyl-CoA <-> Acetyl-CoA + 5-Methylhex-4-enoyl-CoA | cytosol | 2.3.1.9, 2.3.1.16 | NC_022997_1_2401796_2400543 | -
rxn07884_c0: 3-methylcrotonyl-CoA:acetyl-CoA C-acyltransferase | CoA + 5-Methyl-3-oxo-4-hexenoyl-CoA <-> H+ + Acetyl-CoA + Dimethylacryloyl-CoA | cytosol | 2.3.1.9, 2.3.1.16 | NC_022997_1_2401796_2400543 | -
rxn02441_c0: 8-[(1R,2R)-3-oxo-2-{(Z)-pent-2-enyl}cyclopentyl]octanoate:NADP+ 4-oxidoreductase | NADP + OPC-8:0 <-> H+ + NADPH + 12-OPDA | cytosol | 1.3.1.42 | NC_022997_1_1790203_1789148 | -
rxn03288_c0: acetyl-CoA C-acyltransferase, putative / 3-ketoacyl-CoA thiolase, putative | CoA + 3alpha,7alpha-Dihydroxy-5beta-24-oxocholestanoyl-CoA -> Propionyl-CoA + Chenodeoxyglycocholoyl-CoA | cytosol | 2.3.1.9, 2.3.1.16 | NC_022997_1_2401796_2400543 | -
rxn05824_c0: Acyl-CoA hydrolase | H2O + Acyl-CoA -> 2 H+ + CoA + Carboxylic acid | cytosol | 3.1.2.20 | NC_022997_1_446775_447590 | -
rxn08767_c0: 3-ketoacyl-CoA thiolase | CoA + 3-Oxostearoyl-CoA -> H+ + Acetyl-CoA + Palmitoyl-CoA | cytosol | 2.3.1.9, 2.3.1.16 | NC_022997_1_2401796_2400543 | -